Pathway: Fluorobenzoate degradation - Rhodococcus sp. M8-50
KEGG pathway rhos00364
Organism: Rhodococcus sp. M8-50 (Prokaryotes > Bacteria > Actinomycetota > Rhodococcus)
Derived from the reference map by orthology, which does not show that the pathway is active here.
Only part of this genome's gene assignments is listed here.
Class: Metabolism > Xenobiotics biodegradation and metabolism

Reactions
  2-Bromomaleylacetate => 2-Maleylacetate. 2-Bromomaleylacetate + NADH + H+ <=> 2-Maleylacetate + NAD+ + Bromide (R07781, EC 1.3.1.32). Catalysed by maleylacetate reductase: QWW67_24705.
  Bromoxynil => 3,5-Dibromo-4-hydroxybenzamide. Bromoxynil + H2O <=> 3,5-Dibromo-4-hydroxybenzamide (R07780, EC 4.2.1.84). Catalysed by nitrile hydratase subunit alpha: nthA (QWW67_21815); nitrile hydratase subunit beta: nthB (QWW67_21820).
  2-Fluorobenzoate => 2-Fluorocyclohexadiene-cis,cis-1,2-diol-1-carboxylate. 2-Fluorobenzoate + NADH + H+ + Oxygen <=> 2-Fluorocyclohexadiene-cis,cis-1,2-diol-1-carboxylate + NAD+ (R08100, EC 1.14.12.10). Catalysed by benzoate/toluate 1,2-dioxygenase subunit alpha: benA (QWW67_14915); benzoate/toluate 1,2-dioxygenase subunit beta: benB (QWW67_14920); benzoate/toluate 1,2-dioxygenase reductase component: benC (QWW67_14925).
  2-Fluorobenzoate => 6-Fluorocyclohexadiene-cis,cis-1,2-diol-1-carboxylate. 2-Fluorobenzoate + NADH + H+ + Oxygen <=> 6-Fluorocyclohexadiene-cis,cis-1,2-diol-1-carboxylate + NAD+ (R08101, EC 1.14.12.10). Catalysed by benzoate/toluate 1,2-dioxygenase subunit alpha: benA; benzoate/toluate 1,2-dioxygenase subunit beta: benB; benzoate/toluate 1,2-dioxygenase reductase component: benC.
  3-Fluorocatechol => 2-Fluoro-cis,cis-muconate. 3-Fluorocatechol + Oxygen <=> 2-Fluoro-cis,cis-muconate (R08114, EC 1.13.11.1). Catalysed by catechol 1,2-dioxygenase: catA (QWW67_09955), catA (QWW67_14870).
  5-Fluoromuconolactone => 2-Maleylacetate. 5-Fluoromuconolactone + H2O <=> 2-Maleylacetate + Hydrofluoric acid (R08120, EC 3.1.1.45). Catalysed by carboxymethylenebutenolidase: QWW67_12615.
  4-Fluorocatechol => 3-Fluoro-cis,cis-muconate. 4-Fluorocatechol + Oxygen <=> 3-Fluoro-cis,cis-muconate (R08115, EC 1.13.11.1). Catalysed by catechol 1,2-dioxygenase: catA.
  4-Fluoromuconolactone => 2-Maleylacetate. 4-Fluoromuconolactone + H2O <=> 2-Maleylacetate + Hydrofluoric acid (R08121, EC 3.1.1.45). Catalysed by carboxymethylenebutenolidase: QWW67_12615.
  3-Fluorobenzoate => 3-Fluorocyclohexadiene-cis,cis-1,2-diol-1-carboxylate. 3-Fluorobenzoate + NADH + Oxygen + H+ <=> 3-Fluorocyclohexadiene-cis,cis-1,2-diol-1-carboxylate + NAD+ (R08108, EC 1.14.12.10). Catalysed by benzoate/toluate 1,2-dioxygenase subunit alpha: benA; benzoate/toluate 1,2-dioxygenase subunit beta: benB; benzoate/toluate 1,2-dioxygenase reductase component: benC.
  3-Fluorocyclohexadiene-cis,cis-1,2-diol-1-carboxylate => 3-Fluorocatechol. 3-Fluorocyclohexadiene-cis,cis-1,2-diol-1-carboxylate + NAD+ <=> 3-Fluorocatechol + NADH + CO2 + H+ (R08111, EC 1.3.1.25). Catalysed by dihydroxycyclohexadiene carboxylate dehydrogenase: QWW67_14930.
  3-Fluorobenzoate => 5-Fluorocyclohexadiene-cis,cis-1,2-diol-1-carboxylate. 3-Fluorobenzoate + NADH + H+ + Oxygen <=> 5-Fluorocyclohexadiene-cis,cis-1,2-diol-1-carboxylate + NAD+ (R08109, EC 1.14.12.10). Catalysed by benzoate/toluate 1,2-dioxygenase subunit alpha: benA; benzoate/toluate 1,2-dioxygenase subunit beta: benB; benzoate/toluate 1,2-dioxygenase reductase component: benC.
  5-Fluorocyclohexadiene-cis,cis-1,2-diol-1-carboxylate => 4-Fluorocatechol. 5-Fluorocyclohexadiene-cis,cis-1,2-diol-1-carboxylate + NAD+ <=> 4-Fluorocatechol + NADH + CO2 + H+ (R08112, EC 1.3.1.25). Catalysed by dihydroxycyclohexadiene carboxylate dehydrogenase: QWW67_14930.
  4-Fluorobenzoate => 4-Fluorocyclohexadiene-cis,cis-1,2-diol-1-carboxylate. 4-Fluorobenzoate + NADH + H+ + Oxygen <=> 4-Fluorocyclohexadiene-cis,cis-1,2-diol-1-carboxylate + NAD+ (R08110, EC 1.14.12.10). Catalysed by benzoate/toluate 1,2-dioxygenase subunit alpha: benA; benzoate/toluate 1,2-dioxygenase subunit beta: benB; benzoate/toluate 1,2-dioxygenase reductase component: benC.
  4-Fluorocyclohexadiene-cis,cis-1,2-diol-1-carboxylate => 4-Fluorocatechol. 4-Fluorocyclohexadiene-cis,cis-1,2-diol-1-carboxylate + NAD+ <=> 4-Fluorocatechol + NADH + CO2 + H+ (R08113, EC 1.3.1.25). Catalysed by dihydroxycyclohexadiene carboxylate dehydrogenase: QWW67_14930.
